One subsystem of Achromobacter xylosoxidans GCA_027529805.1 (cristalzucsd/Achromobacter_xylosoxidans), a genome-scale metabolic model of Achromobacter xylosoxidans: 10 reactions and 14 genes.
The model file names no subsystems; reactions are grouped by the subsystem or pathway that their identifiers have in BiGG, VMH, KEGG or MetaCyc, so a group may be only a fragment of its pathway.

1. Acetyl-CoA synthetase, EC 6.2.1.1
   Acetate + ATP + Coenzyme A -> Acetyl-CoA + Diphosphate + AMP  (cytoplasm)
   Genes: G_MCZ8440052__46__1 or G_MCZ8440022__46__1 or G_MCZ8439798__46__1 or G_MCZ8438886__46__1

2. Acetaldehyde dehydrogenase (acetylating), EC 1.2.1.10
   Nicotinamide adenine dinucleotide + Coenzyme A + Acetaldehyde <-> H+ + Acetyl-CoA + Nicotinamide adenine dinucleotide - reduced  (cytoplasm)
   Genes: G_MCZ8439644__46__1

3. Phosphotransacetylase, EC 2.3.1.8
   Acetyl-CoA + Phosphate <-> Acetyl phosphate + Coenzyme A  (cytoplasm)
   Genes: G_MCZ8439851__46__1 or G_MCZ8439299__46__1 or G_MCZ8439154__46__1 or G_MCZ8439851__46__1 or G_MCZ8439299__46__1 or G_MCZ8439154__46__1

4. Acetate kinase, EC 2.7.2.15, 2.7.2.1
   Acetate + ATP <-> Acetyl phosphate + ADP  (cytoplasm)
   Genes: G_MCZ8439143__46__1 or G_MCZ8439143__46__1

5. Pyruvate synthase
   2 Flavodoxin semi oxidized + Pyruvate + Coenzyme A <-> 2 Flavodoxin reduced + H+ + Acetyl-CoA + CO2  (cytoplasm)

6. Alcohol dehydrogenase (ethanol), EC 1.1.1.71, 1.1.1.1
   Nicotinamide adenine dinucleotide + Ethanol <-> H+ + Nicotinamide adenine dinucleotide - reduced + Acetaldehyde  (cytoplasm)
   Genes: G_MCZ8439644__46__1 or G_MCZ8441576__46__1 or G_MCZ8440160__46__1

7. Oxaloacetate decarboxylase, EC 4.1.1.3, 1.1.1.38, 1.1.1.40
   H+ + Oxaloacetate -> Pyruvate + CO2  (cytoplasm)
   Genes: G_MCZ8441021__46__1

8. Pyruvate formate lyase, EC 2.3.1.54
   Pyruvate + Coenzyme A -> Acetyl-CoA + Formate  (cytoplasm)

9. Formate-hydrogen lyase
   H+ + Formate -> Hydrogen + CO2  (cytoplasm)
   Genes: G_MCZ8442153__46__1 Closed in the default model.

10. D-lactate dehydrogenase, EC 1.1.1.28
   Nicotinamide adenine dinucleotide + D-Lactate <-> H+ + Pyruvate + Nicotinamide adenine dinucleotide - reduced  (cytoplasm)
   Genes: G_MCZ8438970__46__1

Subsystem: Pyruvate metabolism